A KEGG organism pathway
Organism: Streptomyces pratensis (Prokaryotes > Bacteria > Actinomycetota > Streptomyces) (part 7 of 9)
The steps and any description are KEGG's general ones. This genome's genes are matched to them by orthology.

## Further reactions
  2-Methylprop-2-enoyl-CoA <=> (S)-3-Hydroxyisobutyryl-CoA. 2-Methylprop-2-enoyl-CoA + H2O <=> (S)-3-Hydroxyisobutyryl-CoA (R04224, EC 4.2.1.17). Catalysed by enoyl-CoA hydratase: Sfla_0227, Sfla_1880, Sfla_2681; 3-hydroxyacyl-CoA dehydrogenase / enoyl-CoA hydratase / 3-hydroxybutyryl-CoA epimerase: Sfla_0678.
  (S)-3-Hydroxyisobutyrate <=> (S)-Methylmalonate semialdehyde. (S)-3-Hydroxyisobutyrate + NAD+ <=> (S)-Methylmalonate semialdehyde + NADH + H+ (R05066, EC 1.1.1.31). Catalysed by 3-hydroxyisobutyrate dehydrogenase: Sfla_5932.
  (S)-Methylmalonate semialdehyde <=> Propanoyl-CoA. (S)-Methylmalonate semialdehyde + CoA + NAD+ <=> Propanoyl-CoA + CO2 + NADH + H+ (R00935, EC 1.2.1.27). Catalysed by malonate-semialdehyde dehydrogenase (acetylating) / methylmalonate-semialdehyde dehydrogenase: Sfla_4188.
  (S)-Methylmalonate semialdehyde <=> Methylmalonate. (S)-Methylmalonate semialdehyde + NAD+ + H2O <=> Methylmalonate + NADH + H+ (R03869, EC 1.2.1.3). Catalysed by aldehyde dehydrogenase (NAD+): Sfla_2345, Sfla_3450, Sfla_3599, Sfla_5121, Sfla_5401.
  (S)-Methylmalonate semialdehyde <=> L-3-Aminoisobutanoate. L-3-Aminoisobutanoate + 2-Oxoglutarate <=> (S)-Methylmalonate semialdehyde + L-Glutamate (R04188, EC 2.6.1.22). Catalysed by 4-aminobutyrate aminotransferase / (S)-3-amino-2-methylpropionate transaminase / 5-aminovalerate transaminase: Sfla_1661.
  2-Methylpropanoyl-CoA <=> [Dihydrolipoyllysine-residue (2-methylpropanoyl)transferase] S-(2-methylpropanoyl)dihydrolipoyllysine. 2-Methylpropanoyl-CoA + Enzyme N6-(dihydrolipoyl)lysine <=> CoA + [Dihydrolipoyllysine-residue (2-methylpropanoyl)transferase] S-(2-methylpropanoyl)dihydrolipoyllysine (R02662, EC 2.3.1.168). Catalysed by 2-oxoisovalerate dehydrogenase E2 component (dihydrolipoyl transacylase): Sfla_3227, Sfla_3241.
  Phenylpyruvate <=> 2-Hydroxyphenylacetate. Phenylpyruvate + Oxygen <=> 2-Hydroxyphenylacetate + CO2 (R01372, EC 1.13.11.27). Catalysed by 4-hydroxyphenylpyruvate dioxygenase: Sfla_3969.
  2-Phenylacetamide <=> Phenylacetic acid. 2-Phenylacetamide + H2O <=> Phenylacetic acid + Ammonia (R02540, EC 3.5.1.4). Catalysed by amidase: Sfla_0948.
  Maleylpyruvate <=> 3-Fumarylpyruvate (R03868, EC 5.2.1.4). Catalysed by maleylpyruvate isomerase: Sfla_4872.
  L-Tyrosine + 3,4-Dihydroxy-L-phenylalanine <=> Dopaquinone. 3,4-Dihydroxy-L-phenylalanine + L-Tyrosine + Oxygen <=> Dopaquinone + 3,4-Dihydroxy-L-phenylalanine + H2O (R02078, EC 1.14.18.1). Catalysed by tyrosinase: Sfla_5963.
  Mandelonitrile <=> Prunasin. Prunasin + H2O <=> Mandelonitrile + D-Glucose (R02558, EC 3.2.1.21). Catalysed by beta-glucosidase: Sfla_0764, Sfla_1803, Sfla_1819, Sfla_4123; beta-glucosidase: Sfla_1175, Sfla_1248, Sfla_1804, Sfla_2191, Sfla_4095.
  Prunasin <=> Amygdalin. Prunasin + D-Glucose <=> Amygdalin + H2O (R02985, EC 3.2.1.21). Catalysed by beta-glucosidase: Sfla_0764, Sfla_1803, Sfla_1819, Sfla_4123; beta-glucosidase: Sfla_1175, Sfla_1248, Sfla_1804, Sfla_2191, Sfla_4095.
  Isoquercitrin <=> Rutin. Rutin + H2O <=> Isoquercitrin + beta-L-Rhamnose (R13063, EC 3.2.1.40). Catalysed by alpha-L-rhamnosidase: Sfla_5912.
  Quercetin <=> Isoquercitrin. Isoquercitrin + H2O <=> Quercetin + beta-D-Glucose (R13065, EC 3.2.1.21). Catalysed by beta-glucosidase: Sfla_0764, Sfla_1803, Sfla_1819, Sfla_4123; beta-glucosidase: Sfla_1175, Sfla_1248, Sfla_1804, Sfla_2191, Sfla_4095.
  Itaconate <=> Itaconyl-CoA. ATP + Itaconate + CoA <=> ADP + Orthophosphate + Itaconyl-CoA (R02404, EC 6.2.1.5). Catalysed by succinyl-CoA synthetase alpha subunit: Sfla_2421; succinyl-CoA synthetase beta subunit: Sfla_2422.
  Itaconate <=> Itaconyl-CoA. Succinyl-CoA + Itaconate <=> Succinate + Itaconyl-CoA (R02407, EC 2.8.3.-). Catalysed by itaconate CoA-transferase: Sfla_1417.
  2-Deoxy-5-keto-D-gluconic acid 6-phosphate <=> 2-Deoxy-5-keto-D-gluconic acid. 2-Deoxy-5-keto-D-gluconic acid + ATP <=> 2-Deoxy-5-keto-D-gluconic acid 6-phosphate + ADP (R05661, EC 2.7.1.92). Catalysed by 5-dehydro-2-deoxygluconokinase: Sfla_4184.
  D-Fructose 6-phosphate <=> D-Fructose 1,6-bisphosphate. Diphosphate + D-Fructose 6-phosphate <=> Orthophosphate + D-Fructose 1,6-bisphosphate (R00764, EC 2.7.1.90). Catalysed by ATP-dependent phosphofructokinase / diphosphate-dependent phosphofructokinase: Sfla_1905, Sfla_5626.
  D-Ribulose 5-phosphate <=> D-Ribitol 5-phosphate. D-Ribitol 5-phosphate + NADP+ <=> D-Ribulose 5-phosphate + NADPH + H+ (R01525, EC 1.1.1.405). Catalysed by ribitol-5-phosphate 2-dehydrogenase (NADP+) / D-ribitol-5-phosphate cytidylyltransferase: Sfla_4295.
  GTP <=> Guanosine 3'-diphosphate 5'-triphosphate. ATP + GTP <=> AMP + Guanosine 3'-diphosphate 5'-triphosphate (R00429, EC 2.7.6.5). Catalysed by GTP diphosphokinase / guanosine-3',5'-bis(diphosphate) 3'-diphosphatase: Sfla_1564, Sfla_5351.
  Guanosine 3'-diphosphate 5'-triphosphate <=> Guanosine 3',5'-bis(diphosphate). Guanosine 3'-diphosphate 5'-triphosphate + H2O <=> Guanosine 3',5'-bis(diphosphate) + Orthophosphate (R03409, EC 3.6.1.11, 3.6.1.40). Catalysed by exopolyphosphatase / guanosine-5'-triphosphate,3'-diphosphate pyrophosphatase: Sfla_3522, Sfla_3805.
  Guanosine 3',5'-bis(diphosphate) <=> GDP. Guanosine 3',5'-bis(diphosphate) + H2O <=> GDP + Diphosphate (R00336, EC 3.1.7.2). Catalysed by GTP diphosphokinase / guanosine-3',5'-bis(diphosphate) 3'-diphosphatase: Sfla_1564, Sfla_5351.
  GDP <=> GTP. GTP + Pyruvate <=> GDP + Phosphoenolpyruvate (R00430, EC 2.7.1.40). Catalysed by pyruvate kinase: Sfla_1908, Sfla_4818.
  GTP <=> 3',5'-Cyclic GMP. GTP <=> 3',5'-Cyclic GMP + Diphosphate (R00434, EC 4.6.1.1). Catalysed by adenylate cyclase: Sfla_0167, Sfla_2328; adenylate cyclase, class 2: Sfla_2977.
  Guanine <=> GMP. GMP + Diphosphate <=> Guanine + 5-Phospho-alpha-D-ribose 1-diphosphate (R01229, EC 2.4.2.8). Catalysed by hypoxanthine phosphoribosyltransferase: Sfla_3464.
  Xanthine <=> Xanthosine 5'-phosphate. Xanthosine 5'-phosphate + Diphosphate <=> Xanthine + 5-Phospho-alpha-D-ribose 1-diphosphate (R02142, EC 2.4.2.8). Catalysed by hypoxanthine phosphoribosyltransferase: Sfla_3464.
  Xanthosine 5'-phosphate <=> Xanthosine. Xanthosine 5'-phosphate + H2O <=> Xanthosine + Orthophosphate (R02719, EC 3.1.3.5). Catalysed by 5'-nucleotidase: Sfla_2894; 5'-nucleotidase: Sfla_4061.
  Xanthosine <=> Xanthine. Xanthosine + Orthophosphate <=> Xanthine + alpha-D-Ribose 1-phosphate (R02297, EC 2.4.2.1). Catalysed by purine-nucleoside phosphorylase: Sfla_2341.
  dGTP <=> dGMP. dGTP + H2O <=> dGMP + Diphosphate (R01855, EC 3.6.1.-). Catalysed by XTP/dITP diphosphohydrolase: Sfla_3995.
  dGTP <=> Deoxyguanosine. dGTP + H2O <=> Deoxyguanosine + Triphosphate (R01856, EC 3.1.5.1). Catalysed by dGTPase: Sfla_4381.
  Deoxyguanosine <=> dGMP. dGMP + H2O <=> Deoxyguanosine + Orthophosphate (R01968, EC 3.1.3.5). Catalysed by 5'-nucleotidase: Sfla_2894; 5'-nucleotidase: Sfla_4061.
  Deoxyguanosine <=> Guanine. Deoxyguanosine + Orthophosphate <=> Guanine + 2-Deoxy-D-ribose 1-phosphate (R01969, EC 2.4.2.1). Catalysed by purine-nucleoside phosphorylase: Sfla_2341.
  Tetrahydrofolate <=> 10-Formyltetrahydrofolate. 10-Formyltetrahydrofolate + H2O <=> Formate + Tetrahydrofolate (R00944, EC 3.5.1.10). Catalysed by formyltetrahydrofolate deformylase: Sfla_2658.
  Folinic acid <=> 5,10-Methenyltetrahydrofolate. ATP + Folinic acid + H+ <=> ADP + Orthophosphate + 5,10-Methenyltetrahydrofolate (R02301, EC 6.3.3.2). Catalysed by 5-formyltetrahydrofolate cyclo-ligase: Sfla_3702.
  Tetrahydrofolate <=> 10-Formyltetrahydrofolate. L-Methionyl-tRNA + 10-Formyltetrahydrofolate <=> Tetrahydrofolate + N-Formylmethionyl-tRNA (R03940, EC 2.1.2.9). Catalysed by methionyl-tRNA formyltransferase: Sfla_0315, Sfla_5391.
  Tetrahydrofolate <=> 5,10-Methenyltetrahydrofolate. 5'-Phosphoribosylglycinamide + 5,10-Methenyltetrahydrofolate + H2O <=> 5'-Phosphoribosyl-N-formylglycinamide + Tetrahydrofolate (R04326, EC 2.1.2.2). Catalysed by phosphoribosylglycinamide formyltransferase 1: Sfla_2417.
  L-Methionine <=> Methanethiol. O-Acetyl-L-homoserine + Methanethiol <=> L-Methionine + Acetate (R00651, EC 2.5.1.49). Catalysed by O-acetylhomoserine (thiol)-lyase: Sfla_5941.
  Thiosulfate <=> Sulfite. Thiosulfate + Cyanide ion <=> Sulfite + Thiocyanate (R01931, EC 2.8.1.1). Catalysed by thiosulfate/3-mercaptopyruvate sulfurtransferase: Sfla_1514, Sfla_2882, Sfla_3439.
  Adenylyl sulfate <=> P1,P4-Bis(5'-adenosyl)tetraphosphate. Adenylyl sulfate + ATP <=> Sulfate + P1,P4-Bis(5'-adenosyl)tetraphosphate (R01618, EC 2.7.7.53). Catalysed by ATP adenylyltransferase: Sfla_5313.
  AMP <=> Adenosine. ATP + Adenosine <=> ADP + AMP (R00185, EC 2.7.1.20). Catalysed by adenosine kinase: Sfla_4665.
  Adenosine <=> Adenine. Adenosine + Orthophosphate <=> Adenine + alpha-D-Ribose 1-phosphate (R01561, EC 2.4.2.1). Catalysed by purine-nucleoside phosphorylase: Sfla_2341; purine-nucleoside/S-methyl-5'-thioadenosine phosphorylase / adenosine deaminase: Sfla_4739.
  AMP <=> Adenine. AMP + Diphosphate <=> Adenine + 5-Phospho-alpha-D-ribose 1-diphosphate (R00190, EC 2.4.2.7). Catalysed by adenine phosphoribosyltransferase: Sfla_5350.
  P1,P4-Bis(5'-adenosyl)tetraphosphate <=> ADP. ADP + ATP <=> Orthophosphate + P1,P4-Bis(5'-adenosyl)tetraphosphate (R00126, EC 2.7.7.53). Catalysed by ATP adenylyltransferase: Sfla_5313.
  ATP <=> 3',5'-Cyclic AMP. ATP <=> 3',5'-Cyclic AMP + Diphosphate (R00089, EC 4.6.1.1). Catalysed by adenylate cyclase: Sfla_0167, Sfla_2328; adenylate cyclase, class 2: Sfla_2977.
  3',5'-Cyclic AMP <=> AMP. 3',5'-Cyclic AMP + H2O <=> AMP (R00191, EC 3.1.4.53). Catalysed by 3',5'-cyclic-AMP phosphodiesterase: Sfla_4593.
  dATP <=> dADP. dATP + Pyruvate <=> dADP + Phosphoenolpyruvate (R01138, EC 2.7.1.40). Catalysed by pyruvate kinase: Sfla_1908, Sfla_4818.
  dADP <=> dAMP. ATP + dAMP <=> ADP + dADP (R01547, EC 2.7.4.3). Catalysed by adenylate kinase: Sfla_2502.
  dAMP <=> Deoxyadenosine. dAMP + H2O <=> Deoxyadenosine + Orthophosphate (R02088, EC 3.1.3.5). Catalysed by 5'-nucleotidase: Sfla_2894; 5'-nucleotidase: Sfla_4061.
  Deoxyadenosine <=> Deoxyinosine. Deoxyadenosine + H2O <=> Deoxyinosine + Ammonia (R02556, EC 3.5.4.4). Catalysed by adenosine deaminase: Sfla_2356, Sfla_2543, Sfla_2919.
  Deoxyadenosine <=> Adenine. Deoxyadenosine + Orthophosphate <=> Adenine + 2-Deoxy-D-ribose 1-phosphate (R02557, EC 2.4.2.1). Catalysed by purine-nucleoside phosphorylase: Sfla_2341.
  Methanesulfonic acid <=> Sulfite. Methanesulfonic acid + Reduced FMN + Oxygen <=> FMN + Sulfite + H2O + Formaldehyde (R10206, EC 1.14.14.34, 1.14.14.5). Catalysed by FMN reductase: Sfla_3273; alkanesulfonate monooxygenase: Sfla_0481, Sfla_4399.
  Cob(I)yrinate a,c diamide <=> Adenosyl cobyrinate a,c diamide. Cob(I)yrinate a,c diamide + ATP <=> Adenosyl cobyrinate a,c diamide + Triphosphate (R05220, EC 2.5.1.17). Catalysed by cob(I)alamin adenosyltransferase: Sfla_1945; cob(I)alamin adenosyltransferase: Sfla_4965.
  1-(5'-Phosphoribosyl)-5-amino-4-imidazolecarboxamide <=> 5-Amino-4-imidazolecarboxyamide. 1-(5'-Phosphoribosyl)-5-amino-4-imidazolecarboxamide + Diphosphate <=> 5-Amino-4-imidazolecarboxyamide + 5-Phospho-alpha-D-ribose 1-diphosphate (R04378, EC 2.4.2.7). Catalysed by adenine phosphoribosyltransferase: Sfla_5350.
  Hypoxanthine <=> Adenine. Adenine + H2O <=> Hypoxanthine + Ammonia (R01244, EC 3.5.4.2). Catalysed by adenine deaminase: Sfla_4338.
  Hypoxanthine <=> Deoxyinosine. Deoxyinosine + Orthophosphate <=> Hypoxanthine + 2-Deoxy-D-ribose 1-phosphate (R02748, EC 2.4.2.1). Catalysed by purine-nucleoside phosphorylase: Sfla_2341.
  IMP <=> Hypoxanthine. IMP + Diphosphate <=> Hypoxanthine + 5-Phospho-alpha-D-ribose 1-diphosphate (R01132, EC 2.4.2.8). Catalysed by hypoxanthine phosphoribosyltransferase: Sfla_3464.
  IMP <=> GMP. IMP + Ammonia + NADP+ <=> GMP + NADPH + H+ (R01134, EC 1.7.1.7). Catalysed by GMP reductase: Sfla_5400.
  Dimethylallyl diphosphate <=> tRNA containing 6-isopentenyladenosine. Dimethylallyl diphosphate + tRNA adenine <=> Diphosphate + tRNA containing 6-isopentenyladenosine (R01122, EC 2.5.1.75). Catalysed by tRNA dimethylallyltransferase: Sfla_1567.
  3-Methyl-2-oxobutanoic acid <=> L-Valine. L-Valine + Pyruvate <=> 3-Methyl-2-oxobutanoic acid + L-Alanine (R01215, EC 2.6.1.66). Catalysed by alanine-synthesizing transaminase: Sfla_2282, Sfla_4847.
  3-Methyl-2-oxobutanoic acid <=> L-Valine. L-Valine + H2O + NAD+ <=> 3-Methyl-2-oxobutanoic acid + Ammonia + NADH + H+ (R01434, EC 1.4.1.23). Catalysed by valine dehydrogenase (NAD+): Sfla_3000.
  3-Methyl-2-oxobutanoic acid <=> [Dihydrolipoyllysine-residue (2-methylpropanoyl)transferase] S-(2-methylpropanoyl)dihydrolipoyllysine. 3-Methyl-2-oxobutanoic acid + Enzyme N6-(lipoyl)lysine <=> [Dihydrolipoyllysine-residue (2-methylpropanoyl)transferase] S-(2-methylpropanoyl)dihydrolipoyllysine + CO2 (R01701, EC 1.2.4.4). Catalysed by 2-oxoisovalerate dehydrogenase E1 component subunit alpha: Sfla_3225, Sfla_3239; 2-oxoisovalerate dehydrogenase E1 component subunit beta: Sfla_3226, Sfla_3240.
  2-Oxobutanoate <=> 2-(alpha-Hydroxypropyl)thiamine diphosphate. 2-Oxobutanoate + Thiamin diphosphate <=> 2-(alpha-Hydroxypropyl)thiamine diphosphate + CO2 (R10996, EC 1.2.4.4). Catalysed by 2-oxoisovalerate dehydrogenase E1 component subunit alpha: Sfla_3225, Sfla_3239; 2-oxoisovalerate dehydrogenase E1 component subunit beta: Sfla_3226, Sfla_3240.
  2-(alpha-Hydroxypropyl)thiamine diphosphate <=> Enzyme N6-(S-propyldihydrolipoyl)lysine. 2-(alpha-Hydroxypropyl)thiamine diphosphate + Enzyme N6-(lipoyl)lysine <=> Enzyme N6-(S-propyldihydrolipoyl)lysine + Thiamin diphosphate (R10997, EC 1.2.4.4). Catalysed by 2-oxoisovalerate dehydrogenase E1 component subunit alpha: Sfla_3225, Sfla_3239; 2-oxoisovalerate dehydrogenase E1 component subunit beta: Sfla_3226, Sfla_3240.
  (S)-3-Methyl-2-oxopentanoic acid <=> [Dihydrolipoyllysine-residue (2-methylpropanoyl)transferase] S-(2-methylbutanoyl)dihydrolipoyllysine. (S)-3-Methyl-2-oxopentanoic acid + Enzyme N6-(lipoyl)lysine <=> [Dihydrolipoyllysine-residue (2-methylpropanoyl)transferase] S-(2-methylbutanoyl)dihydrolipoyllysine + CO2 (R04225, EC 1.2.4.4). Catalysed by 2-oxoisovalerate dehydrogenase E1 component subunit alpha: Sfla_3225, Sfla_3239; 2-oxoisovalerate dehydrogenase E1 component subunit beta: Sfla_3226, Sfla_3240.
  (S)-2-Methylbutanoyl-CoA <=> [Dihydrolipoyllysine-residue (2-methylpropanoyl)transferase] S-(2-methylbutanoyl)dihydrolipoyllysine. (S)-2-Methylbutanoyl-CoA + Enzyme N6-(dihydrolipoyl)lysine <=> CoA + [Dihydrolipoyllysine-residue (2-methylpropanoyl)transferase] S-(2-methylbutanoyl)dihydrolipoyllysine (R03174, EC 2.3.1.168). Catalysed by 2-oxoisovalerate dehydrogenase E2 component (dihydrolipoyl transacylase): Sfla_3227, Sfla_3241.
  alpha-D-Glucose <=> D-Fructose (R00878, EC 5.3.1.5). Catalysed by xylose isomerase: Sfla_0744, Sfla_1244.
  D-Fructose <=> D-Fructose 6-phosphate. ATP + D-Fructose <=> ADP + D-Fructose 6-phosphate (R00760, EC 2.7.1.4). Catalysed by fructokinase: Sfla_5879, Sfla_5924.
  D-Fructose 1-phosphate <=> Glycerone phosphate. D-Fructose 1-phosphate <=> Glycerone phosphate + D-Glyceraldehyde (R02568, EC 4.1.2.13). Catalysed by fructose-bisphosphate aldolase, class II: Sfla_3350, Sfla_4014.
  D-Fructose 1-phosphate <=> D-Fructose 1,6-bisphosphate. ATP + D-Fructose 1-phosphate <=> ADP + D-Fructose 1,6-bisphosphate (R13203, EC 2.7.1.56). Catalysed by 1-phosphofructokinase: Sfla_6047.
  D-Fructose <=> D-Fructose 1-phosphate. Protein N(pi)-phospho-L-histidine + D-Fructose <=> Protein histidine + D-Fructose 1-phosphate (R03232, EC 2.7.1.202). Catalysed by fructose PTS system EIIBC or EIIC component: Sfla_6046.
  alpha-D-Glucose <=> beta-D-Glucose (R01602, EC 5.1.3.3). Catalysed by aldose 1-epimerase: Sfla_3348, Sfla_4416, Sfla_4424, Sfla_5905.
  beta-D-Glucose <=> beta-D-Glucose 6-phosphate. ATP + beta-D-Glucose <=> ADP + beta-D-Glucose 6-phosphate (R01600, EC 2.7.1.2). Catalysed by glucokinase: Sfla_1012, Sfla_1124, Sfla_2800, Sfla_4692, Sfla_5761.
  beta-D-Glucose <=> beta-D-Glucose 6-phosphate. Polyphosphate + beta-D-Glucose <=> Polyphosphate + beta-D-Glucose 6-phosphate (R02187, EC 2.7.1.63). Catalysed by polyphosphate glucokinase: Sfla_2214.
  alpha-D-Glucose 6-phosphate <=> alpha-D-Glucose. Protein N(pi)-phospho-L-histidine + D-Glucose <=> Protein histidine + alpha-D-Glucose 6-phosphate (R02738, EC 2.7.1.199). Catalysed by sugar PTS system EIIA component: Sfla_5478; maltose/glucose PTS system EIICB component: Sfla_5687.
  CTP <=> CMP. CTP + H2O <=> CMP + Diphosphate (R00515, EC 3.6.1.-). Catalysed by nucleoside triphosphate pyrophosphatase: Sfla_2333.
  CMP <=> Cytidine. CMP + H2O <=> Cytidine + Orthophosphate (R00511, EC 3.1.3.5). Catalysed by 5'-nucleotidase: Sfla_2894; 5'-nucleotidase: Sfla_4061.
  Cytidine <=> Uridine. Cytidine + H2O <=> Uridine + Ammonia (R01878, EC 3.5.4.5). Catalysed by cytidine deaminase: Sfla_2366.
  Uracil <=> Cytosine. Cytosine + H2O <=> Uracil + Ammonia (R00974, EC 3.5.4.1). Catalysed by cytosine/creatinine deaminase: Sfla_2548.
  CMP <=> Cytidine. ATP + Cytidine <=> ADP + CMP (R00513, EC 2.7.1.48). Catalysed by uridine kinase: Sfla_2348.
  CMP <=> Cytidine. UTP + Cytidine <=> UDP + CMP (R00516). Catalysed by uridine kinase: Sfla_2348.
  CMP <=> Cytidine. GTP + Cytidine <=> GDP + CMP (R00517, EC 2.7.1.48). Catalysed by uridine kinase: Sfla_2348.
  CMP <=> Cytidine. dATP + Cytidine <=> dADP + CMP (R01548). Catalysed by uridine kinase: Sfla_2348.
  CMP <=> Cytidine. dGTP + Cytidine <=> dGDP + CMP (R02091). Catalysed by uridine kinase: Sfla_2348.
  CMP <=> Cytidine. dCTP + Cytidine <=> dCDP + CMP (R02371). Catalysed by uridine kinase: Sfla_2348.
  CMP <=> Cytidine. dUTP + Cytidine <=> dUDP + CMP (R02372). Catalysed by uridine kinase: Sfla_2348.
  CDP <=> CMP. ATP + CMP <=> ADP + CDP (R00512, EC 2.7.4.25). Catalysed by CMP/dCMP kinase: Sfla_5063.
  dCTP <=> dUTP. dCTP + H2O <=> dUTP + Ammonia (R02325, EC 3.5.4.13). Catalysed by dCTP deaminase: Sfla_3326.
  dUDP <=> dUMP. ATP + dUMP <=> ADP + dUDP (R02098, EC 2.7.4.9). Catalysed by dTMP kinase: Sfla_3434, Sfla_6495.
  D-Proline <=> 1-Pyrroline-2-carboxylate. D-Proline + Oxygen <=> 1-Pyrroline-2-carboxylate + Hydrogen peroxide (R02894, EC 1.4.3.3). Catalysed by D-amino-acid oxidase: Sfla_0667.
  L-Serine <=> Dehydroalanine. L-Serine <=> Dehydroalanine + H2O (R00590, EC 4.3.1.17). Catalysed by L-serine dehydratase: Sfla_1870.
  L-Serine <=> L-Cysteine. L-Serine + Hydrogen sulfide <=> L-Cysteine + H2O (R00891, EC 4.2.1.22). Catalysed by cystathionine beta-synthase: Sfla_3825.
  L-Serine <=> 5,10-Methylenetetrahydromethanopterin. L-Serine + 5,6,7,8-Tetrahydromethanopterin <=> 5,10-Methylenetetrahydromethanopterin + Glycine + H2O (R09099, EC 2.1.2.1). Catalysed by glycine hydroxymethyltransferase: Sfla_1869, Sfla_1961.
  D-Glycerate <=> 2-Hydroxy-3-oxopropanoate. D-Glycerate + NAD+ <=> 2-Hydroxy-3-oxopropanoate + NADH + H+ (R01745, EC 1.1.1.60). Catalysed by 2-hydroxy-3-oxopropionate reductase: Sfla_1064.
  D-Glycerate <=> 2-Hydroxy-3-oxopropanoate. D-Glycerate + NADP+ <=> 2-Hydroxy-3-oxopropanoate + NADPH + H+ (R01747, EC 1.1.1.60). Catalysed by 2-hydroxy-3-oxopropionate reductase: Sfla_1064.
  Chitin <=> N-Acetyl-D-glucosamine. Chitin + H2O <=> N-Acetyl-D-glucosamine + Chitin (R01206, EC 3.2.1.14). Catalysed by chitinase: Sfla_1949, Sfla_2201, Sfla_5444.
  Chitosan <=> D-Glucosaminide. Chitosan + H2O <=> D-Glucosaminide + Chitosan (R02833, EC 3.2.1.132). Catalysed by chitosanase: Sfla_1047, Sfla_1048.
  Chitin <=> Chitobiose. Chitin + H2O <=> Chitobiose + Chitin (R02334, EC 3.2.1.14). Catalysed by chitinase: Sfla_1949, Sfla_2201, Sfla_5444.
  Chitobiose <=> N-Acetyl-D-glucosamine. Chitobiose + H2O <=> 2 N-Acetyl-D-glucosamine (R00022, EC 3.2.1.52). Catalysed by beta-N-acetylhexosaminidase: Sfla_2054, Sfla_4148; hexosaminidase: Sfla_1061, Sfla_2388, Sfla_3951.
  Uroporphyrinogen I <=> Coproporphyrinogen I. Uroporphyrinogen I <=> Coproporphyrinogen I + 4 CO2 (R04972, EC 4.1.1.37). Catalysed by uroporphyrinogen decarboxylase: Sfla_1213.
  Protoporphyrin <=> Magnesium protoporphyrin. ATP + Protoporphyrin + Magnesium cation + H2O <=> ADP + Orthophosphate + Magnesium protoporphyrin + 2 H+ (R03877, EC 6.6.1.1). Catalysed by magnesium chelatase subunit D: Sfla_4966.
  Heme <=> Heme O. Heme + H2O + trans,trans-Farnesyl diphosphate <=> Heme O + Diphosphate (R07411, EC 2.5.1.141). Catalysed by heme o synthase: Sfla_4892.
  Heme O <=> Heme A. Heme O + H2O + 2 Acceptor <=> Heme A + 2 Reduced acceptor (R07412, EC 1.17.99.9). Catalysed by heme a synthase: Sfla_4894.
  Heme <=> Biliverdin. Heme + 6 Reduced ferredoxin + 3 Oxygen + 6 H+ <=> Biliverdin + Fe2+ + CO + 6 Oxidized ferredoxin + 3 H2O (R11579, EC 1.14.15.20). Catalysed by heme oxygenase (biliverdin-producing, ferredoxin): Sfla_4565.
  Hydroxyproline <=> L-1-Pyrroline-3-hydroxy-5-carboxylate. Hydroxyproline + NAD+ <=> L-1-Pyrroline-3-hydroxy-5-carboxylate + NADH + H+ (R03291, EC 1.5.1.2). Catalysed by pyrroline-5-carboxylate reductase: Sfla_3533.
  Hydroxyproline <=> L-1-Pyrroline-3-hydroxy-5-carboxylate. Hydroxyproline + NADP+ <=> L-1-Pyrroline-3-hydroxy-5-carboxylate + NADPH + H+ (R03293, EC 1.5.1.2). Catalysed by pyrroline-5-carboxylate reductase: Sfla_3533.
  alpha-D-Ribose 1-phosphate <=> D-Ribose 5-phosphate (R01057, EC 5.4.2.2). Catalysed by phosphoglucomutase: Sfla_5973.
  UMP <=> UTP. UTP + H2O <=> UMP + Diphosphate (R00662, EC 3.6.1.-). Catalysed by nucleoside triphosphate pyrophosphatase: Sfla_2333.
  UMP <=> Uridine. UMP + H2O <=> Uridine + Orthophosphate (R00963, EC 3.1.3.5). Catalysed by 5'-nucleotidase: Sfla_2894; 5'-nucleotidase: Sfla_4061.
  UMP <=> Uracil. UMP + Diphosphate <=> Uracil + 5-Phospho-alpha-D-ribose 1-diphosphate (R00966, EC 2.4.2.9). Catalysed by uracil phosphoribosyltransferase: Sfla_3042; pyrimidine operon attenuation protein / uracil phosphoribosyltransferase: Sfla_5376.
  UMP <=> Uridine. UTP + Uridine <=> UDP + UMP (R00967). Catalysed by uridine kinase: Sfla_2348.
  UMP <=> Uridine. GTP + Uridine <=> GDP + UMP (R00968, EC 2.7.1.48). Catalysed by uridine kinase: Sfla_2348.
  UMP <=> Uridine. ITP + Uridine <=> IDP + UMP (R00970). Catalysed by uridine kinase: Sfla_2348.
  UMP <=> Uridine. dGTP + Uridine <=> dGDP + UMP (R01880). Catalysed by uridine kinase: Sfla_2348.
  UMP <=> Uridine. dTTP + Uridine <=> dTDP + UMP (R02097). Catalysed by uridine kinase: Sfla_2348.
  UMP <=> Uridine. dCTP + Uridine <=> dCDP + UMP (R02327). Catalysed by uridine kinase: Sfla_2348.
  UMP <=> Uridine. dUTP + Uridine <=> dUDP + UMP (R02332). Catalysed by uridine kinase: Sfla_2348.
  Riboflavin <=> FMN. FMN + H2O <=> Riboflavin + Orthophosphate (R00548, EC 3.1.3.102). Catalysed by FMN hydrolase / 5-amino-6-(5-phospho-D-ribitylamino)uracil phosphatase: Sfla_3632.
  Thiamin diphosphate <=> Thiamin monophosphate. Thiamin diphosphate + H2O <=> Thiamin monophosphate + Orthophosphate (R00615, EC 3.6.1.-). Catalysed by ribosome biogenesis GTPase / thiamine phosphate phosphatase: Sfla_1104, Sfla_2077.
  Thiamin diphosphate <=> Thiamin triphosphate. Thiamin diphosphate + ADP <=> Thiamin triphosphate + AMP (R11319, EC 2.7.4.3). Catalysed by adenylate kinase: Sfla_2502.
  1-Phosphatidyl-D-myo-inositol <=> Inositol 1-phosphate. 1-Phosphatidyl-D-myo-inositol + H2O <=> Inositol 1-phosphate + 1,2-Diacyl-sn-glycerol (R03332, EC 3.1.4.3, 4.6.1.13). Catalysed by phospholipase C: Sfla_1836, Sfla_6119; 1-phosphatidylinositol phosphodiesterase: Sfla_2893.
  Inositol 1-phosphate <=> myo-Inositol. Inositol 1-phosphate + H2O <=> myo-Inositol + Orthophosphate (R01185, EC 3.1.3.25). Catalysed by myo-inositol-1(or 4)-monophosphatase: Sfla_1508.
  myo-Inositol <=> 2,4,6/3,5-Pentahydroxycyclohexanone. myo-Inositol + NAD+ <=> 2,4,6/3,5-Pentahydroxycyclohexanone + NADH + H+ (R01183, EC 1.1.1.18). Catalysed by myo-inositol 2-dehydrogenase / D-chiro-inositol 1-dehydrogenase: Sfla_1017.
  2,4,6/3,5-Pentahydroxycyclohexanone <=> 3D-3,5/4-Trihydroxycyclohexane-1,2-dione. 2,4,6/3,5-Pentahydroxycyclohexanone <=> 3D-3,5/4-Trihydroxycyclohexane-1,2-dione + H2O (R02782, EC 4.2.1.44). Catalysed by inosose dehydratase: Sfla_4183.
  3D-3,5/4-Trihydroxycyclohexane-1,2-dione <=> 5-Deoxy-D-glucuronate. 3D-3,5/4-Trihydroxycyclohexane-1,2-dione + H2O <=> 5-Deoxy-D-glucuronate (R08603, EC 3.7.1.22). Catalysed by 3D-(3,5/4)-trihydroxycyclohexane-1,2-dione acylhydrolase (decyclizing): Sfla_4187.
  5-Deoxy-D-glucuronate <=> 2-Deoxy-5-keto-D-gluconic acid (R08503, EC 5.3.1.30). Catalysed by 5-deoxy-glucuronate isomerase: Sfla_4186.
  1-Phosphatidyl-D-myo-inositol <=> Phosphatidyl-myo-inositol monomannoside. GDP-D-mannose + 1-Phosphatidyl-D-myo-inositol <=> GDP + Phosphatidyl-myo-inositol monomannoside (R12038, EC 2.4.1.345). Catalysed by phosphatidyl-myo-inositol alpha-mannosyltransferase: Sfla_5339.
  Phosphatidyl-myo-inositol monomannoside <=> Triacylated phosphatidyl-myo-inositol monomannoside. Acyl-CoA + Phosphatidyl-myo-inositol monomannoside <=> CoA + Triacylated phosphatidyl-myo-inositol monomannoside (R12039, EC 2.3.1.265). Catalysed by phosphatidylinositol dimannoside acyltransferase: Sfla_5338.
  Triacylated phosphatidyl-myo-inositol monomannoside <=> Triacylated phosphatidyl-myo-inositol dimannoside. GDP-D-mannose + Triacylated phosphatidyl-myo-inositol monomannoside <=> GDP + Triacylated phosphatidyl-myo-inositol dimannoside (R12041, EC 2.4.1.346). Catalysed by phosphatidyl-myo-inositol dimannoside synthase: Sfla_4686.
  Phosphatidyl-myo-inositol monomannoside <=> Phosphatidyl-myo-inositol dimannoside. GDP-D-mannose + Phosphatidyl-myo-inositol monomannoside <=> GDP + Phosphatidyl-myo-inositol dimannoside (R12040, EC 2.4.1.346). Catalysed by phosphatidyl-myo-inositol dimannoside synthase: Sfla_4686.
  Phosphatidyl-myo-inositol dimannoside <=> Triacylated phosphatidyl-myo-inositol dimannoside. Acyl-CoA + Phosphatidyl-myo-inositol dimannoside <=> CoA + Triacylated phosphatidyl-myo-inositol dimannoside (R12042, EC 2.3.1.265). Catalysed by phosphatidylinositol dimannoside acyltransferase: Sfla_5338.
  Menaquinone <=> Menaquinol. Menaquinone + H+ + NADH <=> Menaquinol + NAD+ (R02964, EC 1.6.5.2). Catalysed by NAD(P)H dehydrogenase (quinone): Sfla_3456; NAD(P)H dehydrogenase (quinone): Sfla_2029, Sfla_2595.
  2-Polyprenyl-6-methoxy-1,4-benzoquinone <=> 2-Polyprenyl-3-methyl-6-methoxy-1,4-benzoquinone. 2-Polyprenyl-6-methoxy-1,4-benzoquinone + S-Adenosyl-L-methionine <=> 2-Polyprenyl-3-methyl-6-methoxy-1,4-benzoquinone + S-Adenosyl-L-homocysteine (R08774). Catalysed by demethylmenaquinone methyltransferase / 2-methoxy-6-polyprenyl-1,4-benzoquinol methylase: Sfla_2630.
  Links Ubiquinol and Ubiquinone. 2 Ubiquinol + Oxygen + 4 H+ <=> 2 Ubiquinone + 2 H2O + 4 H+ (R11325, EC 7.1.1.7). Catalysed by cytochrome bd ubiquinol oxidase subunit I: Sfla_3128; cytochrome bd ubiquinol oxidase subunit II: Sfla_3127.
  L-Homocysteine <=> L-Methionine. S-Methyl-L-methionine + L-Homocysteine <=> 2 L-Methionine (R11063, EC 2.1.1.10). Catalysed by homocysteine S-methyltransferase: Sfla_1386.
  meso-2,6-Diaminoheptanedioate <=> UDP-N-acetylmuramoyl-L-alanyl-gamma-D-glutamyl-meso-2,6-diaminopimelate. ATP + UDP-N-acetylmuramoyl-L-alanyl-D-glutamate + meso-2,6-Diaminoheptanedioate <=> ADP + Orthophosphate + UDP-N-acetylmuramoyl-L-alanyl-gamma-D-glutamyl-meso-2,6-diaminopimelate (R02788, EC 6.3.2.13). Catalysed by UDP-N-acetylmuramoyl-L-alanyl-D-glutamate--2,6-diaminopimelate ligase: Sfla_0466, Sfla_4731.
  UDP-N-acetylmuramoyl-L-alanyl-gamma-D-glutamyl-meso-2,6-diaminopimelate <=> UDP-N-acetylmuramoyl-L-alanyl-D-glutamyl-6-carboxy-L-lysyl-D-alanyl-D-alanine. ATP + UDP-N-acetylmuramoyl-L-alanyl-gamma-D-glutamyl-meso-2,6-diaminopimelate + D-Alanyl-D-alanine <=> ADP + Orthophosphate + UDP-N-acetylmuramoyl-L-alanyl-D-glutamyl-6-carboxy-L-lysyl-D-alanyl-D-alanine (R04617, EC 6.3.2.10). Catalysed by UDP-N-acetylmuramoyl-tripeptide--D-alanyl-D-alanine ligase: Sfla_4732.
  UDP-N-acetylmuramoyl-L-alanyl-D-glutamyl-6-carboxy-L-lysyl-D-alanyl-D-alanine <=> Undecaprenyl-diphospho-N-acetylmuramoyl-L-alanyl-D-glutamyl-meso-2,6-diaminopimeloyl-D-alanyl-D-alanine. UDP-N-acetylmuramoyl-L-alanyl-D-glutamyl-6-carboxy-L-lysyl-D-alanyl-D-alanine + di-trans,poly-cis-Undecaprenyl phosphate <=> UMP + Undecaprenyl-diphospho-N-acetylmuramoyl-L-alanyl-D-glutamyl-meso-2,6-diaminopimeloyl-D-alanyl-D-alanine (R05630, EC 2.7.8.13). Catalysed by phospho-N-acetylmuramoyl-pentapeptide-transferase: Sfla_4733.
  Undecaprenyl-diphospho-N-acetylmuramoyl-L-alanyl-D-glutamyl-meso-2,6-diaminopimeloyl-D-alanyl-D-alanine <=> Undecaprenyl-diphospho-N-acetylmuramoyl-(N-acetylglucosamine)-L-alanyl-D-glutamyl-meso-2,6-diaminopimeloyl-D-alanyl-D-alanine. Undecaprenyl-diphospho-N-acetylmuramoyl-L-alanyl-D-glutamyl-meso-2,6-diaminopimeloyl-D-alanyl-D-alanine + UDP-N-acetyl-alpha-D-glucosamine <=> Undecaprenyl-diphospho-N-acetylmuramoyl-(N-acetylglucosamine)-L-alanyl-D-glutamyl-meso-2,6-diaminopimeloyl-D-alanyl-D-alanine + UDP (R05032, EC 2.4.1.227). Catalysed by UDP-N-acetylglucosamine--N-acetylmuramyl-(pentapeptide) pyrophosphoryl-undecaprenol N-acetylglucosamine transferase: Sfla_4736.
  Sucrose <=> D-Glucose + D-Fructose. Sucrose + H2O <=> D-Fructose + D-Glucose (R00801, EC 3.2.1.20). Catalysed by alpha-glucosidase: Sfla_4601, Sfla_5474, Sfla_5918.

Name of this pathway: Metabolic pathways - Streptomyces pratensis
KEGG pathway sfa01100
